One subsystem of CG (cumbof/muODE), a genome-scale metabolic model of an organism or community that the file does not name: 3 reactions and 4 genes.

1. ATP:L-aspartate 4-phosphotransferase, EC 2.7.2.4
   ATP + L-Aspartate ⇌ ADP + 4-Phospho-L-aspartate  (cytosol)
   Genes: CP102272_1_2725 or CP102272_1_924
   KEGG R00480; MetaNetX MNXR96085

2. L-Aspartate-4-semialdehyde:NADP+ oxidoreductase (phosphorylating), EC 1.2.1.11
   Phosphate + NADP + L-Aspartate4-semialdehyde ⇌ H+ + NADPH + 4-Phospho-L-aspartate  (cytosol)
   Genes: CP102272_1_3004
   KEGG R02291; MetaNetX MNXR96039

3. L-2,4-diaminobutyrate:2-oxoglutarate 4-aminotransferase, EC 2.6.1.76
   L-Glutamate + L-Aspartate4-semialdehyde ⇌ 2-Oxoglutarate + L-2,4-Diaminobutyrate  (cytosol)
   Genes: CP102272_1_1570
   KEGG R06977; MetaNetX MNXR97074

Subsystem: norspermidine biosynthesis